A KEGG organism pathway
Organism: Prochlorococcus marinus MIT 9211 (Prokaryotes > Bacteria > Cyanobacteriota > Prochlorococcus)
The steps and any description are KEGG's general ones. This genome's genes are matched to them by orthology.

Reaction sequence 1
(1) Pyruvate + Thiamin diphosphate => 2-(alpha-Hydroxyethyl)thiamine diphosphate. Pyruvate + Thiamin diphosphate <=> 2-(alpha-Hydroxyethyl)thiamine diphosphate + CO2 (R00014, EC 1.2.4.1). Catalysed by pyruvate dehydrogenase E1 component subunit alpha: acoA (P9211_13351); pyruvate dehydrogenase E1 component subunit beta: pdhB (P9211_07151).
(2) 2-(alpha-Hydroxyethyl)thiamine diphosphate + Enzyme N6-(lipoyl)lysine <=> [Dihydrolipoyllysine-residue acetyltransferase] S-acetyldihydrolipoyllysine + Thiamin diphosphate (R03270, EC 1.2.4.1). Catalysed by pyruvate dehydrogenase E1 component subunit alpha: acoA; pyruvate dehydrogenase E1 component subunit beta: pdhB.
(3) [Dihydrolipoyllysine-residue acetyltransferase] S-acetyldihydrolipoyllysine <=> Acetyl-CoA + Enzyme N6-(dihydrolipoyl)lysine. Acetyl-CoA + Enzyme N6-(dihydrolipoyl)lysine <=> CoA + [Dihydrolipoyllysine-residue acetyltransferase] S-acetyldihydrolipoyllysine (R02569, EC 2.3.1.12). Catalysed by pyruvate dehydrogenase E2 component (dihydrolipoyllysine-residue acetyltransferase): odhB (P9211_04031).
* Alternative to steps 1-3: Pyruvate => Acetyl-CoA. Pyruvate + CoA + NAD+ <=> Acetyl-CoA + CO2 + NADH + H+ (R00209, EC 1.2.1.104). Catalysed by pyruvate dehydrogenase E1 component subunit alpha: acoA; pyruvate dehydrogenase E1 component subunit beta: pdhB; dihydrolipoyl dehydrogenase: lpd (P9211_13451); pyruvate dehydrogenase E2 component (dihydrolipoyllysine-residue acetyltransferase): odhB.
(4) Enzyme N6-(dihydrolipoyl)lysine <=> Enzyme N6-(lipoyl)lysine. Enzyme N6-(dihydrolipoyl)lysine + NAD+ <=> Enzyme N6-(lipoyl)lysine + NADH + H+ (R07618, EC 1.8.1.4). Catalysed by dihydrolipoyl dehydrogenase: lpd.

Further reactions
* Phosphoenolpyruvate => Oxaloacetate. Orthophosphate + Oxaloacetate <=> H2O + Phosphoenolpyruvate + CO2 (R00345, EC 4.1.1.31). Catalysed by phosphoenolpyruvate carboxylase: ppc (P9211_16951).
* Phosphoenolpyruvate => Pyruvate. ATP + Pyruvate <=> ADP + Phosphoenolpyruvate (R00200, EC 2.7.1.40). Catalysed by pyruvate kinase: pykF (P9211_08471).
* Acetate <=> Acetyl adenylate. ATP + Acetate <=> Diphosphate + Acetyl adenylate (R00316, EC 6.2.1.1). Catalysed by acetyl-CoA synthetase: acs (P9211_10301).
* Acetyl adenylate <=> Acetyl-CoA. Acetyl adenylate + CoA <=> AMP + Acetyl-CoA (R00236, EC 6.2.1.1). Catalysed by acetyl-CoA synthetase: acs.
* Acetyl-CoA => Malonyl-CoA. ATP + Acetyl-CoA + HCO3- <=> ADP + Orthophosphate + Malonyl-CoA (R00742, EC 6.4.1.2). Catalysed by acetyl-CoA carboxylase, biotin carboxylase subunit: accC (P9211_00681); acetyl-CoA carboxylase carboxyl transferase subunit alpha: accA (P9211_05371); acetyl-CoA carboxylase carboxyl transferase subunit beta: accD (P9211_09771); acetyl-CoA carboxylase biotin carboxyl carrier protein: accB (P9211_00271).
* Acetyl-CoA => alpha-Isopropylmalate. alpha-Isopropylmalate + CoA <=> Acetyl-CoA + 3-Methyl-2-oxobutanoic acid + H2O (R01213, EC 2.3.3.13). Catalysed by 2-isopropylmalate synthase: leuA (P9211_11241).
* Pyruvate <=> (R)-Lactate. (R)-Lactate + Quinone <=> Pyruvate + Hydroquinone (R11591, EC 1.1.5.12). Catalysed by D-lactate dehydrogenase (quinone): dld (P9211_13031).
* (R)-Lactate <=> Pyruvate. (R)-Lactate + NAD+ <=> Pyruvate + NADH + H+ (R00704, EC 1.1.1.28). Catalysed by D-lactate dehydrogenase (quinone): dld.
* Phosphoenolpyruvate => Pyruvate. Nucleoside triphosphate + Pyruvate <=> NDP + Phosphoenolpyruvate (R02320, EC 2.7.1.40). Catalysed by pyruvate kinase: pykF.
* (S)-Malate <=> Fumarate. (S)-Malate <=> Fumarate + H2O (R01082, EC 4.2.1.2). Catalysed by fumarate hydratase, class II: fumC (P9211_15861).
* (S)-Malate <=> Oxaloacetate. (S)-Malate + FAD <=> Oxaloacetate + FADH2 (R01257, EC 1.1.5.4). Catalysed by malate dehydrogenase (quinone): mqo (P9211_04171).
* (S)-Lactate => Pyruvate. (S)-Lactate + 2 Ferricytochrome c <=> Pyruvate + 2 Ferrocytochrome c + 2 H+ (R00196, EC 1.1.2.3). Catalysed by L-lactate dehydrogenase (cytochrome): lldD (P9211_17191).
* Acetaldehyde <=> Acetate. Acetaldehyde + NAD+ + H2O <=> Acetate + NADH + H+ (R00710, EC 1.2.1.3). Catalysed by aldehyde dehydrogenase (NAD+): P9211_03681.
* (R)-S-Lactoylglutathione => (R)-Lactate. (R)-S-Lactoylglutathione + H2O <=> Glutathione + (R)-Lactate (R01736, EC 3.1.2.6). Catalysed by hydroxyacylglutathione hydrolase: P9211_05621.
* (R)-S-Lactoylglutathione <=> Methylglyoxal. (R)-S-Lactoylglutathione <=> Glutathione + Methylglyoxal (R02530, EC 4.4.1.5). Catalysed by lactoylglutathione lyase: gloA (P9211_02261).

The pathway described above: Pyruvate metabolism - Prochlorococcus marinus MIT 9211
KEGG pathway pmj00620
Class: Metabolism > Carbohydrate metabolism

Modules complete in this genome
* Pyruvate oxidation, pyruvate => acetyl-CoA (M00307)
